Buchnera aphidicola str. APS (Acyrthosiphon pisum) (ModelSEED/ProjectNotebooks): Folate biosynthesis
Organism: Buchnera aphidicola str. APS (Acyrthosiphon pisum)
3 reactions and 3 genes.
The model file names no subsystems; reactions are grouped by the subsystem or pathway that their identifiers have in BiGG, VMH, KEGG or MetaCyc, so a group may be only a fragment of its pathway.

1. chorismate:L-glutamine aminotransferase, EC 2.6.1.85
   L-Glutamine + Chorismate <=> ADC + L-Glutamate  (cytosol)
   Genes: peg_3 or peg_2

2. Tetrahydrofolate:L-glutamate gamma-ligase (ADP-forming), EC 6.3.2.17
   Tetrahydrofolate + L-Glutamate + ATP => THF-L-glutamate + H+ + ADP + Phosphate  (cytosol)
   Genes: peg_167

3. 7,8-dihydropteroate:L-glutamate ligase (ADP-forming), EC 6.3.2.12, 6.3.2.17
   Dihydropteroate + L-Glutamate + ATP => H+ + Dihydrofolate + ADP + Phosphate  (cytosol)
   Genes: peg_167